One subsystem of 1280954.3 (emmamglass/ProbioticsAndWomensHealth), a genome-scale metabolic model of Hyphomonas polymorpha PS728: 9 reactions and 11 genes.
The model file names no subsystems; reactions are grouped by the subsystem or pathway that their identifiers have in BiGG, VMH, KEGG or MetaCyc, so a group may be only a fragment of its pathway.
The model names genes by KEGG entries, such as hne:HNE_3440. These are probably homologs, not this organism's own genes.

1. ATP:5-fluorouridine 5'-phosphotransferase, EC 2.7.1.48
   5-Fluorouridine + ATP ⇌ 5-Fluorouridine monophosphate + ADP + H+  (cytosol)
   Genes: hne:HNE_3440

2. 6-Methylthiopurine 5'-Monophosphate Ribonucleotide:Diphosphate Phospho-D-Ribosyltransferase, EC 2.4.2.8
   6-Methylmercaptopurine + PRPP ⇌ 6-Methylthioinosine-5'-monophosphate + PPi + H+  (cytosol)
   Genes: hne:HNE_3388

3. 6-Thioinosine 5'-Monophosphate:Diphosphate Phospho-D-Ribosyltransferase, EC 2.4.2.8
   Mercaptopurine + PRPP ⇌ 6-Thioinosine 5'-monophosphate + PPi + H+  (cytosol)
   Genes: hne:HNE_3388

4. 6-thioinosine 5'-monophosphate:NAD+ oxidoreductase, EC 1.1.1.205
   H2O + NAD + 6-Thioinosine 5'-monophosphate ⇌ 6-Thioxanthine 5'-monophosphate + NADH + H+  (cytosol)
   Genes: acp:A2cp1_3329 or hne:HNE_1804

5. 6-Thioxanthine 5'-Monophosphate:L-Glutamine Amido-Ligase (Amp-Forming), EC 6.3.5.2
   H2O + ATP + L-Glutamine + 6-Thioxanthine 5'-monophosphate ⇌ 6-Thioguanosine monophosphate + PPi + AMP + L-Glutamate + 3 H+  (cytosol)
   Genes: rpm:RSPPHO_02775 or hne:HNE_1808 or rru:Rru_A0299

6. 6-Thioguanosine Monophosphate:Diphosphate Phospho-D-Ribosyltransferase, EC 2.4.2.8
   Thioguanine + PRPP ⇌ 6-Thioguanosine monophosphate + PPi + H+  (cytosol)
   Genes: hne:HNE_3388

7. 5'-deoxy-5-fluorocytidine aminohydrolase, EC 3.5.4.5
   5'-Deoxy-5-fluorocytidine + H2O + H+ ⇌ Doxifluridine + NH3  (cytosol)
   Genes: dau:Daud_2046 or hne:HNE_1295

8. 5,6-dihydro-5-fluorouracil amidohydrolase, EC 3.5.2.2
   5-Fluorodihydrouracil + H2O ⇌ 2-Fluoro-3-ureidopropionic acid + H+  (cytosol)
   Genes: cbol:CGC65_20565

9. ATP:5-fluorodeoxyuridine 5'-phosphotransferase, EC 2.7.1.21
   Floxuridine + ATP ⇌ 5-Fluorodeoxyuridine monophosphate + ADP + H+  (cytosol)
   Genes: hne:HNE_3149

Genes: hne:HNE_3440, hne:HNE_3388, dau:Daud_2046, hne:HNE_1295, acp:A2cp1_3329, hne:HNE_1804, rpm:RSPPHO_02775, hne:HNE_1808, rru:Rru_A0299, cbol:CGC65_20565, hne:HNE_3149

Subsystem: Drug metabolism - other enzymes